Pathway: Metabolic pathways - Halorarum salinum (part 4 of 4)
KEGG pathway halu01100
Organism: Halorarum salinum (Prokaryotes > Archaea > Methanobacteriota > Halorarum)
The steps and any description are KEGG's general ones. This genome's genes are matched to them by orthology.
Only part of this genome's gene assignments is listed here.

## Further reactions
(S)-Methylmalonate semialdehyde <=> Methylmalonate. (S)-Methylmalonate semialdehyde + NAD+ + H2O <=> Methylmalonate + NADH + H+ (R03869, EC 1.2.1.3). Catalysed by aldehyde dehydrogenase (NAD+): HUG12_00550, HUG12_08075, HUG12_18215, HUG12_20435.
L-Phenylalanine <=> 2-Phenylacetamide. L-Phenylalanine + Oxygen <=> 2-Phenylacetamide + CO2 (R00698, EC 1.11.1.21). Catalysed by catalase-peroxidase: katG (HUG12_11845).
4-Coumaryl alcohol <=> p-Hydroxyphenyl lignin (R04007, EC 1.11.1.21). Catalysed by catalase-peroxidase: katG.
Coniferyl alcohol <=> Guaiacyl lignin (R02596, EC 1.11.1.21). Catalysed by catalase-peroxidase: katG.
Sinapyl alcohol <=> Syringyl lignin (R03919, EC 1.11.1.21). Catalysed by catalase-peroxidase: katG.
Itaconate <=> Itaconyl-CoA. ATP + Itaconate + CoA <=> ADP + Orthophosphate + Itaconyl-CoA (R02404, EC 6.2.1.5). Catalysed by succinyl-CoA synthetase alpha subunit: sucD; succinyl-CoA synthetase beta subunit: sucC.
6-Deoxy-5-ketofructose 1-phosphate <=> 2-Amino-3,7-dideoxy-D-threo-hept-6-ulosonic acid. L-Aspartate 4-semialdehyde + 6-Deoxy-5-ketofructose 1-phosphate <=> 2-Amino-3,7-dideoxy-D-threo-hept-6-ulosonic acid + Hydroxypyruvaldehyde phosphate (R08568, EC 2.2.1.10). Catalysed by fructose-bisphosphate aldolase / 2-amino-3,7-dideoxy-D-threo-hept-6-ulosonate synthase: HUG12_16500.
GDP <=> GTP. GTP + Pyruvate <=> GDP + Phosphoenolpyruvate (R00430, EC 2.7.1.40). Catalysed by pyruvate kinase: pyk.
GTP <=> 3',5'-Cyclic GMP. GTP <=> 3',5'-Cyclic GMP + Diphosphate (R00434, EC 4.6.1.1). Catalysed by adenylate cyclase: HUG12_09980; adenylate cyclase, class 2: cyaB (HUG12_11965).
Xanthosine 5'-phosphate <=> Xanthosine. Xanthosine 5'-phosphate + H2O <=> Xanthosine + Orthophosphate (R02719, EC 3.1.3.5). Catalysed by 5'/3'-nucleotidase: surE, HUG12_10195; 5'-nucleotidase / UDP-sugar diphosphatase: HUG12_06360, HUG12_18055.
Deoxyguanosine <=> dGMP. dGMP + H2O <=> Deoxyguanosine + Orthophosphate (R01968, EC 3.1.3.5). Catalysed by 5'/3'-nucleotidase: surE, HUG12_10195; 5'-nucleotidase / UDP-sugar diphosphatase: HUG12_06360, HUG12_18055.
GTP <=> 7,8-Dihydroneopterin 2',3'-cyclic phosphate. GTP + H2O <=> 7,8-Dihydroneopterin 2',3'-cyclic phosphate + Formate + Diphosphate (R10348, EC 3.5.4.39). Catalysed by GTP cyclohydrolase IV: HUG12_16135.
Dihydrofolate <=> Folate. Dihydrofolate + NAD+ <=> Folate + NADH + H+ (R02235, EC 1.5.1.3). Catalysed by dihydrofolate reductase: HUG12_12085.
Folate <=> Tetrahydrofolate. Tetrahydrofolate + 2 NAD+ <=> Folate + 2 NADH + 2 H+ (R00937, EC 1.5.1.3). Catalysed by dihydrofolate reductase: HUG12_12085.
Tetrahydrofolate <=> 10-Formyltetrahydrofolate. 10-Formyltetrahydrofolate + H2O <=> Formate + Tetrahydrofolate (R00944, EC 3.5.1.10). Catalysed by formyltetrahydrofolate deformylase: HUG12_06390.
Tetrahydrofolate <=> 5,10-Methenyltetrahydrofolate. 5'-Phosphoribosylglycinamide + 5,10-Methenyltetrahydrofolate + H2O <=> 5'-Phosphoribosyl-N-formylglycinamide + Tetrahydrofolate (R04326, EC 2.1.2.2). Catalysed by phosphoribosylglycinamide/phosphoribosylaminoimidazolecarboxamide formyltransferase: purH.
Folate <=> Tetrahydrofolate. Tetrahydrofolate + 2 NADP+ <=> Folate + 2 NADPH + 2 H+ (R00940, EC 1.5.1.3). Catalysed by dihydrofolate reductase: HUG12_12085.
Dihydrofolate <=> Folate. Dihydrofolate + NADP+ <=> Folate + NADPH + H+ (R02236, EC 1.5.1.3). Catalysed by dihydrofolate reductase: HUG12_12085.
Methanethiol <=> Hydrogen sulfide. Methanethiol + Oxygen + H2O <=> Hydrogen sulfide + Formaldehyde + Hydrogen peroxide (R01851, EC 1.8.3.4). Catalysed by methanethiol oxidase: HUG12_09245.
Thiosulfate <=> Sulfite. Thiosulfate + Cyanide ion <=> Sulfite + Thiocyanate (R01931, EC 2.8.1.1). Catalysed by thiosulfate/3-mercaptopyruvate sulfurtransferase: HUG12_03905.
ATP <=> 3',5'-Cyclic AMP. ATP <=> 3',5'-Cyclic AMP + Diphosphate (R00089, EC 4.6.1.1). Catalysed by adenylate cyclase: HUG12_09980; adenylate cyclase, class 2: cyaB.
3',5'-Cyclic AMP <=> AMP. 3',5'-Cyclic AMP + H2O <=> AMP (R00191, EC 3.1.4.53). Catalysed by 3',5'-cyclic-AMP phosphodiesterase: HUG12_18610.
dATP <=> dADP. dATP + Pyruvate <=> dADP + Phosphoenolpyruvate (R01138, EC 2.7.1.40). Catalysed by pyruvate kinase: pyk.
dADP <=> dAMP. ATP + dAMP <=> ADP + dADP (R01547, EC 2.7.4.3). Catalysed by adenylate kinase: HUG12_16750.
dAMP <=> Deoxyadenosine. dAMP + H2O <=> Deoxyadenosine + Orthophosphate (R02088, EC 3.1.3.5). Catalysed by 5'/3'-nucleotidase: surE, HUG12_10195; 5'-nucleotidase / UDP-sugar diphosphatase: HUG12_06360, HUG12_18055.
2-Oxobutanoate <=> Propanoyl-CoA. 2 Oxidized ferredoxin + 2-Oxobutanoate + CoA <=> 2 Reduced ferredoxin + Propanoyl-CoA + CO2 + 2 H+ (R01199, EC 1.2.7.1). Catalysed by pyruvate ferredoxin oxidoreductase alpha subunit: HUG12_11140; pyruvate ferredoxin oxidoreductase beta subunit: HUG12_11135.
D-Fructose <=> D-Fructose 6-phosphate. ATP + D-Fructose <=> ADP + D-Fructose 6-phosphate (R00760, EC 2.7.1.4). Catalysed by fructokinase: HUG12_08045.
D-Fructose 1-phosphate <=> Glycerone phosphate. D-Fructose 1-phosphate <=> Glycerone phosphate + D-Glyceraldehyde (R02568, EC 4.1.2.13). Catalysed by fructose-bisphosphate aldolase, class I: HUG12_08715; fructose-bisphosphate aldolase / 2-amino-3,7-dideoxy-D-threo-hept-6-ulosonate synthase: HUG12_16500.
beta-D-Glucose <=> beta-D-Glucose 6-phosphate. ATP + beta-D-Glucose <=> ADP + beta-D-Glucose 6-phosphate (R01600, EC 2.7.1.2). Catalysed by glucokinase: HUG12_19620.
beta-D-Glucose <=> beta-D-Glucose 6-phosphate. beta-D-Glucose + ADP <=> beta-D-Glucose 6-phosphate + AMP (R09086, EC 2.7.1.147). Catalysed by ADP-dependent phosphofructokinase/glucokinase: HUG12_09055.
CMP <=> Cytidine. CMP + H2O <=> Cytidine + Orthophosphate (R00511, EC 3.1.3.5). Catalysed by 5'/3'-nucleotidase: surE, HUG12_10195; 5'-nucleotidase / UDP-sugar diphosphatase: HUG12_06360, HUG12_18055.
Cytidine <=> Uridine. Cytidine + H2O <=> Uridine + Ammonia (R01878, EC 3.5.4.5). Catalysed by cytidine deaminase: cdd (HUG12_11650).
CMP <=> Cytidine. ATP + Cytidine <=> ADP + CMP (R00513, EC 2.7.1.48). Catalysed by uridine kinase: udk (HUG12_12645).
CMP <=> Cytidine. UTP + Cytidine <=> UDP + CMP (R00516). Catalysed by uridine kinase: udk.
CMP <=> Cytidine. GTP + Cytidine <=> GDP + CMP (R00517, EC 2.7.1.48). Catalysed by uridine kinase: udk.
CMP <=> Cytidine. dATP + Cytidine <=> dADP + CMP (R01548). Catalysed by uridine kinase: udk.
CMP <=> Cytidine. dGTP + Cytidine <=> dGDP + CMP (R02091). Catalysed by uridine kinase: udk.
CMP <=> Cytidine. dCTP + Cytidine <=> dCDP + CMP (R02371). Catalysed by uridine kinase: udk.
CMP <=> Cytidine. dUTP + Cytidine <=> dUDP + CMP (R02372). Catalysed by uridine kinase: udk.
dUDP <=> dUMP. ATP + dUMP <=> ADP + dUDP (R02098, EC 2.7.4.9). Catalysed by dTMP kinase: HUG12_06850.
L-Serine <=> 5,10-Methylenetetrahydromethanopterin. L-Serine + 5,6,7,8-Tetrahydromethanopterin <=> 5,10-Methylenetetrahydromethanopterin + Glycine + H2O (R09099, EC 2.1.2.1). Catalysed by glycine hydroxymethyltransferase: HUG12_13355.
D-Glycerate <=> 2-Hydroxy-3-oxopropanoate. D-Glycerate + NAD+ <=> 2-Hydroxy-3-oxopropanoate + NADH + H+ (R01745, EC 1.1.1.60). Catalysed by 2-hydroxy-3-oxopropionate reductase: HUG12_08750.
D-Glycerate <=> 2-Hydroxy-3-oxopropanoate. D-Glycerate + NADP+ <=> 2-Hydroxy-3-oxopropanoate + NADPH + H+ (R01747, EC 1.1.1.60). Catalysed by 2-hydroxy-3-oxopropionate reductase: HUG12_08750.
alpha-D-Ribose 1-phosphate <=> D-Ribose 5-phosphate (R01057, EC 5.4.2.2). Catalysed by phosphomannomutase / phosphoglucomutase: glmM.
UMP <=> Uridine. UMP + H2O <=> Uridine + Orthophosphate (R00963, EC 3.1.3.5). Catalysed by 5'/3'-nucleotidase: surE, HUG12_10195; 5'-nucleotidase / UDP-sugar diphosphatase: HUG12_06360, HUG12_18055.
UMP <=> Uracil. UMP + Diphosphate <=> Uracil + 5-Phospho-alpha-D-ribose 1-diphosphate (R00966, EC 2.4.2.9). Catalysed by uracil phosphoribosyltransferase: upp (HUG12_03185).
UMP <=> Uridine. UTP + Uridine <=> UDP + UMP (R00967). Catalysed by uridine kinase: udk.
UMP <=> Uridine. GTP + Uridine <=> GDP + UMP (R00968, EC 2.7.1.48). Catalysed by uridine kinase: udk.
UMP <=> Uridine. ITP + Uridine <=> IDP + UMP (R00970). Catalysed by uridine kinase: udk.
UMP <=> Uridine. dGTP + Uridine <=> dGDP + UMP (R01880). Catalysed by uridine kinase: udk.
UMP <=> Uridine. dTTP + Uridine <=> dTDP + UMP (R02097). Catalysed by uridine kinase: udk.
UMP <=> Uridine. dCTP + Uridine <=> dCDP + UMP (R02327). Catalysed by uridine kinase: udk.
UMP <=> Uridine. dUTP + Uridine <=> dUDP + UMP (R02332). Catalysed by uridine kinase: udk.
Thiamin diphosphate <=> Thiamin triphosphate. Thiamin diphosphate + ADP <=> Thiamin triphosphate + AMP (R11319, EC 2.7.4.3). Catalysed by adenylate kinase: HUG12_16750.
Inositol 1-phosphate <=> myo-Inositol. Inositol 1-phosphate + H2O <=> myo-Inositol + Orthophosphate (R01185, EC 3.1.3.25). Catalysed by myo-inositol-1(or 4)-monophosphatase: HUG12_06980, HUG12_10650, HUG12_13850.
alpha,alpha'-Trehalose 6-phosphate <=> alpha,alpha-Trehalose. alpha,alpha'-Trehalose 6-phosphate + H2O <=> alpha,alpha-Trehalose + Orthophosphate (R02778, EC 3.1.3.12). Catalysed by trehalose 6-phosphate phosphatase: otsB (HUG12_20645).
D-Glucuronolactone <=> D-Glucarate. D-Glucuronolactone + NAD+ + 2 H2O <=> D-Glucarate + NADH + H+ (R02957, EC 1.2.1.3). Catalysed by aldehyde dehydrogenase (NAD+): HUG12_00550, HUG12_08075, HUG12_18215, HUG12_20435.
5-Dehydro-4-deoxy-D-glucarate <=> 2-Hydroxy-3-oxopropanoate. 5-Dehydro-4-deoxy-D-glucarate <=> Pyruvate + 2-Hydroxy-3-oxopropanoate (R02754, EC 4.1.2.20). Catalysed by 2-dehydro-3-deoxyglucarate aldolase: HUG12_05150.
Adenosyl cobyrinate hexaamide <=> Adenosyl cobinamide. Adenosyl cobyrinate hexaamide + (R)-1-Aminopropan-2-ol <=> Adenosyl cobinamide + H2O (R05226, EC 3.5.1.90). Catalysed by adenosylcobinamide hydrolase: HUG12_19730.
Indole-3-acetaldehyde <=> Indole-3-acetate. Indole-3-acetaldehyde + NAD+ + H2O <=> Indole-3-acetate + NADH + H+ (R02678, EC 1.2.1.3). Catalysed by aldehyde dehydrogenase (NAD+): HUG12_00550, HUG12_08075, HUG12_18215, HUG12_20435.
(Indol-3-yl)acetamide <=> 3-Indoleacetonitrile. (Indol-3-yl)acetamide <=> 3-Indoleacetonitrile + H2O (R04020, EC 4.2.1.84). Catalysed by nitrile hydratase subunit alpha: nthA (HUG12_07660); nitrile hydratase subunit beta: nthB (HUG12_07665).
3-Hydroxyanthranilate <=> Cinnavalininate. 2 3-Hydroxyanthranilate + 4 Oxygen <=> Cinnavalininate + 2 Superoxide + 2 Hydrogen peroxide + 2 H+ (R02670, EC 1.11.1.21). Catalysed by catalase-peroxidase: katG.
Nicotinate D-ribonucleotide <=> Nicotinate. Nicotinate D-ribonucleotide + Diphosphate + ADP + Orthophosphate <=> Nicotinate + 5-Phospho-alpha-D-ribose 1-diphosphate + ATP + H2O + H+ (R01724, EC 6.3.4.21). Catalysed by nicotinate phosphoribosyltransferase: HUG12_03200, HUG12_05035.
Nicotinate D-ribonucleotide <=> Nicotinate D-ribonucleoside. Nicotinate D-ribonucleotide + H2O <=> Nicotinate D-ribonucleoside + Orthophosphate (R03346, EC 3.1.3.5). Catalysed by 5'/3'-nucleotidase: surE, HUG12_10195; 5'-nucleotidase / UDP-sugar diphosphatase: HUG12_06360, HUG12_18055.
NAD+ <=> NADP+. ATP + NAD+ <=> ADP + NADP+ (R00104, EC 2.7.1.23). Catalysed by NAD+ kinase: HUG12_16045, HUG12_18355.
NAD+ <=> Nicotinamide. NAD+ + Histone N6-acetyl-L-lysine + H2O <=> Nicotinamide + Histone-L-lysine + O-Acetyl-ADP-ribose + H+ (R10633, EC 2.3.1.286). Catalysed by NAD-dependent protein deacetylase/lipoamidase: HUG12_11905.
NAD+ <=> Nicotinamide. NAD+ + Protein N6-acetyl-L-lysine + H2O <=> Nicotinamide + Protein lysine + O-Acetyl-ADP-ribose + H+ (R10634, EC 2.3.1.286). Catalysed by NAD-dependent protein deacetylase/lipoamidase: HUG12_11905.
dGDP <=> dGTP. dGTP + Pyruvate <=> dGDP + Phosphoenolpyruvate (R01858, EC 2.7.1.40). Catalysed by pyruvate kinase: pyk.
Formate <=> CO2. Formate + NAD+ <=> H+ + CO2 + NADH (R00519, EC 1.17.1.9). Catalysed by formate dehydrogenase major subunit: HUG12_06460, HUG12_17820; formate dehydrogenase iron-sulfur subunit: HUG12_06455.
Formate <=> CO2. Formate + Coenzyme F420 <=> CO2 + Reduced coenzyme F420 (R10797, EC 1.17.98.3). Catalysed by formate dehydrogenase (coenzyme F420) alpha subunit: fdhF.
Indole <=> L-Tryptophan. L-Serine + Indole <=> L-Tryptophan + H2O (R00674, EC 4.2.1.20). Catalysed by tryptophan synthase alpha chain: HUG12_16505; tryptophan synthase beta chain: trpB.
O-Phospho-L-serine <=> L-Cysteine. O-Phospho-L-serine + Hydrogen sulfide <=> L-Cysteine + Orthophosphate (R07274, EC 2.5.1.47). Catalysed by cysteine synthase: HUG12_11980.
Thiamine <=> 5-(2-Hydroxyethyl)-4-methylthiazole + 4-Amino-5-hydroxymethyl-2-methylpyrimidine. Thiamine + H2O <=> 4-Amino-5-hydroxymethyl-2-methylpyrimidine + 5-(2-Hydroxyethyl)-4-methylthiazole + H+ (R02133, EC 3.5.99.2). Catalysed by thiaminase (transcriptional activator TenA): tenA (HUG12_18835).
4-Amino-5-aminomethyl-2-methylpyrimidine <=> 4-Amino-5-hydroxymethyl-2-methylpyrimidine. 4-Amino-5-aminomethyl-2-methylpyrimidine + H2O <=> 4-Amino-5-hydroxymethyl-2-methylpyrimidine + Ammonia (R09993, EC 3.5.99.2). Catalysed by thiaminase (transcriptional activator TenA): tenA.
Thymidine <=> dTMP. dTMP + H2O <=> Thymidine + Orthophosphate (R01569, EC 3.1.3.5). Catalysed by 5'/3'-nucleotidase: surE, HUG12_10195; 5'-nucleotidase / UDP-sugar diphosphatase: HUG12_06360, HUG12_18055.
3-Oxopimeloyl-CoA <=> Glutaryl-CoA. 3-Oxopimeloyl-CoA + CoA <=> Glutaryl-CoA + Acetyl-CoA (R05586, EC 2.3.1.16). Catalysed by acetyl-CoA acyltransferase: HUG12_05785.
Starch <=> Dextrin. Starch <=> Dextrin + Maltose (R02112, EC 3.2.1.1). Catalysed by maltose alpha-D-glucosyltransferase / alpha-amylase: HUG12_18425.
Maltodextrin <=> Maltose. Maltodextrin + H2O <=> Maltose (R11262, EC 3.2.1.1). Catalysed by maltose alpha-D-glucosyltransferase / alpha-amylase: HUG12_18425.
Maltose <=> alpha,alpha-Trehalose (R01557, EC 5.4.99.16). Catalysed by maltose alpha-D-glucosyltransferase / alpha-amylase: HUG12_18425.
4a-Hydroxytetrahydrobiopterin <=> Dihydrobiopterin. 4a-Hydroxytetrahydrobiopterin <=> Dihydrobiopterin + H2O (R04734, EC 4.2.1.96). Catalysed by 4a-hydroxytetrahydrobiopterin dehydratase: HUG12_06285.
Tetrahydrobiopterin <=> 7,8-Dihydrobiopterin. Tetrahydrobiopterin + NADP+ <=> 7,8-Dihydrobiopterin + NADPH + H+ (R11765, EC 1.5.1.3). Catalysed by dihydrofolate reductase: HUG12_12085.
Formaldehyde <=> Formate. Formaldehyde + NAD+ + H2O <=> Formate + NADH + H+ (R00604, EC 1.2.1.46). Catalysed by glutathione-independent formaldehyde dehydrogenase: HUG12_14485.
Molybdoenzyme molybdenum cofactor <=> Guanylyl molybdenum cofactor. Molybdoenzyme molybdenum cofactor + GTP <=> Guanylyl molybdenum cofactor + Diphosphate (R11581, EC 2.7.7.77). Catalysed by molybdenum cofactor guanylyltransferase: HUG12_06530, HUG12_20550.
Molybdoenzyme molybdenum cofactor <=> Cytidylyl molybdenum cofactor. Molybdoenzyme molybdenum cofactor + CTP <=> Cytidylyl molybdenum cofactor + Diphosphate (R11582, EC 2.7.7.76). Catalysed by molybdenum cofactor cytidylyltransferase: HUG12_00460.
Propanoate <=> Propanoyl-CoA. ATP + Propanoate + CoA <=> ADP + Orthophosphate + Propanoyl-CoA (R00920, EC 6.2.1.13). Catalysed by acetate---CoA ligase (ADP-forming) subunit alpha: HUG12_20470; acetate---CoA ligase (ADP-forming) subunit beta: HUG12_20465; acetate---CoA ligase (ADP-forming): HUG12_09000.
Propanoate <=> Propanoyl-CoA. ATP + Propanoate + CoA <=> AMP + Diphosphate + Propanoyl-CoA (R00925, EC 6.2.1.1). Catalysed by acetyl-CoA synthetase: acs, HUG12_07760, HUG12_11680.
myo-Inositol 4-phosphate <=> myo-Inositol. myo-Inositol 4-phosphate + H2O <=> myo-Inositol + Orthophosphate (R01186, EC 3.1.3.25). Catalysed by myo-inositol-1(or 4)-monophosphatase: HUG12_06980, HUG12_10650, HUG12_13850.
4-Aminobutyraldehyde <=> 4-Aminobutanoate. 4-Aminobutyraldehyde + NADP+ + H2O <=> 4-Aminobutanoate + NADPH + H+ (R01986, EC 1.2.1.3). Catalysed by aldehyde dehydrogenase (NAD+): HUG12_00550, HUG12_08075, HUG12_18215, HUG12_20435.
4-Aminobutyraldehyde <=> 4-Aminobutanoate. 4-Aminobutyraldehyde + NAD+ + H2O <=> 4-Aminobutanoate + NADH + H+ (R02549, EC 1.2.1.3). Catalysed by aldehyde dehydrogenase (NAD+): HUG12_00550, HUG12_08075, HUG12_18215, HUG12_20435.
3,4-Dihydroxymandelaldehyde <=> 3,4-Dihydroxyphenylethyleneglycol. 3,4-Dihydroxyphenylethyleneglycol + NAD+ <=> 3,4-Dihydroxymandelaldehyde + NADH + H+ (R04880, EC 1.1.1.1). Catalysed by alcohol dehydrogenase: HUG12_15200, HUG12_15335.
N-Methylhydantoin <=> N-Carbamoylsarcosine. ATP + N-Methylhydantoin + 2 H2O <=> ADP + Orthophosphate + N-Carbamoylsarcosine (R03187, EC 3.5.2.14). Catalysed by N-methylhydantoinase A: HUG12_00720, HUG12_06230; N-methylhydantoinase B: HUG12_00715, HUG12_06235.
Parapyruvate <=> Pyruvate. Parapyruvate <=> 2 Pyruvate (R00008, EC 4.1.3.17). Catalysed by 4-hydroxy-4-methyl-2-oxoglutarate aldolase: HUG12_04615.
sn-Glycerol 3-phosphate <=> Glycerol. ATP + Glycerol <=> ADP + sn-Glycerol 3-phosphate (R00847, EC 2.7.1.30). Catalysed by glycerol kinase: glpK (HUG12_03615).
sn-Glycerol 3-phosphate <=> Glycerone phosphate. sn-Glycerol 3-phosphate + FAD <=> Glycerone phosphate + FADH2 (R00848, EC 1.1.5.3). Catalysed by glycerol-3-phosphate dehydrogenase: glpA (HUG12_03580); glycerol-3-phosphate dehydrogenase subunit B: glpB (HUG12_03575).
1,2-Diacyl-3-alpha-D-glucosyl-sn-glycerol <=> alpha-Kojibiosyldiacylglycerol. UDP-glucose + 1,2-Diacyl-3-alpha-D-glucosyl-sn-glycerol <=> UDP + alpha-Kojibiosyldiacylglycerol (R05164, EC 2.4.1.208). Catalysed by 1,2-diacylglycerol-3-alpha-glucose alpha-1,2-glucosyltransferase: HUG12_08925.
D-Glucose 6-phosphate <=> D-Glucose. ATP + D-Glucose <=> ADP + D-Glucose 6-phosphate (R00299, EC 2.7.1.2). Catalysed by glucokinase: HUG12_19620.
D-Glucose 6-phosphate <=> D-Fructose 6-phosphate (R00771, EC 5.3.1.9). Catalysed by glucose-6-phosphate isomerase: HUG12_05965.
D-Glucose 6-phosphate <=> 1D-myo-Inositol 3-phosphate (R07324, EC 5.5.1.4). Catalysed by myo-inositol-1-phosphate synthase: HUG12_01130, HUG12_20675.
Glutathione <=> Cys-Gly. Glutathione + H2O <=> Cys-Gly + L-Glutamate (R00494, EC 3.4.19.13). Catalysed by gamma-glutamyltranspeptidase / glutathione hydrolase: ggt (HUG12_06055).
Glutathione <=> (5-L-Glutamyl)-L-amino acid. Glutathione + L-Amino acid <=> Cys-Gly + (5-L-Glutamyl)-L-amino acid (R01262, EC 2.3.2.2). Catalysed by gamma-glutamyltranspeptidase / glutathione hydrolase: ggt.
R-S-Glutathione <=> R-S-Cysteinylglycine. R-S-Glutathione + H2O <=> R-S-Cysteinylglycine + L-Glutamate (R03916, EC 2.3.2.2). Catalysed by gamma-glutamyltranspeptidase / glutathione hydrolase: ggt.
(R)-Malate <=> Pyruvate. (R)-Malate + NAD+ <=> Pyruvate + CO2 + NADH + H+ (R00215, EC 1.1.1.83). Catalysed by tartrate dehydrogenase/decarboxylase / D-malate dehydrogenase: HUG12_19820.
4-Carboxy-4-hydroxy-2-oxoadipate <=> Oxaloacetate. 4-Carboxy-4-hydroxy-2-oxoadipate <=> Oxaloacetate + Pyruvate (R00350, EC 4.1.3.17). Catalysed by 4-hydroxy-4-methyl-2-oxoglutarate aldolase: HUG12_04615.
4-Hydroxy-2-oxoglutarate <=> Glyoxylate. 4-Hydroxy-2-oxoglutarate <=> Pyruvate + Glyoxylate (R00470, EC 4.1.3.42). Catalysed by 2-dehydro-3-deoxyphosphogluconate aldolase / (4S)-4-hydroxy-2-oxoglutarate aldolase: HUG12_07600.
Formamide <=> Ammonia. Formamide + H2O <=> Formate + Ammonia (R00524, EC 3.5.1.49). Catalysed by formamidase: HUG12_18815, HUG12_20620.
ITP <=> IDP. ITP + H2O <=> IDP + Orthophosphate (R00719, EC 3.6.1.73). Catalysed by inosine/xanthosine triphosphatase: yjjX (HUG12_16470).
ITP <=> IDP. ATP + IDP <=> ADP + ITP (R00722, EC 2.7.4.6). Catalysed by nucleoside-diphosphate kinase: ndk.
Ethanol <=> Acetaldehyde. Ethanol + NAD+ <=> Acetaldehyde + NADH + H+ (R00754, EC 1.1.1.1). Catalysed by alcohol dehydrogenase: HUG12_15200, HUG12_15335.
ADP-ribose <=> D-Ribose 5-phosphate. ADP-ribose + H2O <=> AMP + D-Ribose 5-phosphate (R01054, EC 3.6.1.13, 3.6.1.-). Catalysed by ADP-ribose diphosphatase: HUG12_06145.
2-Dehydro-3-deoxy-D-xylonate <=> 2,5-Dioxopentanoate. 2-Dehydro-3-deoxy-D-xylonate <=> 2,5-Dioxopentanoate + H2O (R09186, EC 4.2.1.141). Catalysed by 2-dehydro-3-deoxy-D-arabinonate dehydratase: HUG12_05225.
Deoxycytidine <=> dCMP. dCMP + H2O <=> Deoxycytidine + Orthophosphate (R01664, EC 3.1.3.5). Catalysed by 5'/3'-nucleotidase: surE, HUG12_10195; 5'-nucleotidase / UDP-sugar diphosphatase: HUG12_06360, HUG12_18055.
(R)-S-Lactoylglutathione <=> (R)-Lactate. (R)-S-Lactoylglutathione + H2O <=> Glutathione + (R)-Lactate (R01736, EC 3.1.2.6). Catalysed by hydroxyacylglutathione hydrolase: HUG12_00305, HUG12_19485, HUG12_20475.
Imidazole-4-acetaldehyde <=> Imidazole-4-acetate. Imidazole-4-acetaldehyde + NAD+ + H2O <=> Imidazole-4-acetate + NADH + H+ (R04065, EC 1.2.1.3). Catalysed by aldehyde dehydrogenase (NAD+): HUG12_00550, HUG12_08075, HUG12_18215, HUG12_20435.
Nicotinamide-beta-riboside <=> Nicotinamide D-ribonucleotide. Nicotinamide D-ribonucleotide + H2O <=> Nicotinamide-beta-riboside + Orthophosphate (R02323, EC 3.1.3.5). Catalysed by 5'/3'-nucleotidase: surE, HUG12_10195; 5'-nucleotidase / UDP-sugar diphosphatase: HUG12_06360, HUG12_18055.
Nicotinamide D-ribonucleotide <=> NAD+. ATP + Nicotinamide D-ribonucleotide <=> Diphosphate + NAD+ (R00137, EC 2.7.7.1). Catalysed by nicotinamide-nucleotide adenylyltransferase: HUG12_16540.
Nicotinamide D-ribonucleotide <=> Nicotinate D-ribonucleotide. Nicotinamide D-ribonucleotide + H2O <=> Nicotinate D-ribonucleotide + Ammonia (R02322, EC 3.5.1.42). Catalysed by nicotinamide-nucleotide amidase: HUG12_01945.
Deoxycytidine <=> Deoxyuridine. Deoxycytidine + H2O <=> Deoxyuridine + Ammonia (R02485, EC 3.5.4.5). Catalysed by cytidine deaminase: cdd.
Deoxyuridine <=> dUMP. dUMP + H2O <=> Deoxyuridine + Orthophosphate (R02102, EC 3.1.3.5). Catalysed by 5'/3'-nucleotidase: surE, HUG12_10195; 5'-nucleotidase / UDP-sugar diphosphatase: HUG12_06360, HUG12_18055.
Deoxyuridine <=> Uracil. Deoxyuridine + Orthophosphate <=> Uracil + 2-Deoxy-D-ribose 1-phosphate (R02484, EC 2.4.2.3). Catalysed by uridine phosphorylase: HUG12_11640.
(R)-S-Lactoylglutathione <=> Methylglyoxal. (R)-S-Lactoylglutathione <=> Glutathione + Methylglyoxal (R02530, EC 4.4.1.5). Catalysed by lactoylglutathione lyase: HUG12_01720, HUG12_08415, HUG12_11405, HUG12_13370, HUG12_13545.
beta-D-Fructose 6-phosphate <=> alpha-D-Glucose 6-phosphate. alpha-D-Glucose 6-phosphate <=> beta-D-Fructose 6-phosphate (R02740, EC 5.3.1.9). Catalysed by glucose-6-phosphate isomerase: HUG12_05965.
2-Deoxy-D-ribose 5-phosphate <=> D-Glyceraldehyde 3-phosphate. 2-Deoxy-D-ribose 5-phosphate <=> D-Glyceraldehyde 3-phosphate + Acetaldehyde (R01066, EC 4.1.2.4). Catalysed by deoxyribose-phosphate aldolase: deoC (HUG12_15840).
Reduced coenzyme F420 <=> Coenzyme F420. Coenzyme F420 + Hydrogen <=> Reduced coenzyme F420 (R03025, EC 1.12.98.1). Catalysed by coenzyme F420 hydrogenase subunit beta: HUG12_07175.
4-Trimethylammoniobutanal <=> 4-Trimethylammoniobutanoate. 4-Trimethylammoniobutanal + NAD+ + H2O <=> 4-Trimethylammoniobutanoate + NADH + H+ (R03283, EC 1.2.1.3). Catalysed by aldehyde dehydrogenase (NAD+): HUG12_00550, HUG12_08075, HUG12_18215, HUG12_20435.
3'-AMP <=> Adenosine. 3'-AMP + H2O <=> Adenosine + Orthophosphate (R01562, EC 3.1.3.6). Catalysed by 5'/3'-nucleotidase: surE, HUG12_10195.
3'-UMP <=> Uridine. 3'-UMP + H2O <=> Uridine + Orthophosphate (R01877, EC 3.1.3.6). Catalysed by 5'/3'-nucleotidase: surE, HUG12_10195.
Carbamate <=> Carbamoyl phosphate. ATP + Carbamate <=> ADP + Carbamoyl phosphate (R01395, EC 6.3.5.5). Catalysed by carbamoyl-phosphate synthase large subunit: carB; carbamoyl-phosphate synthase small subunit: carA.
L-Selenocysteine <=> L-Alanine + Hydrogen selenide. L-Selenocysteine + Reduced acceptor <=> Hydrogen selenide + L-Alanine + Acceptor (R03599, EC 4.4.1.16). Catalysed by cysteine desulfurase / selenocysteine lyase: HUG12_03325.
Glutaminyl-tRNA <=> L-Glutamyl-tRNA(Gln). Glutaminyl-tRNA + L-Glutamate + Orthophosphate + ADP <=> L-Glutamyl-tRNA(Gln) + L-Glutamine + ATP + H2O (R03905, EC 6.3.5.7). Catalysed by aspartyl-tRNA(Asn)/glutamyl-tRNA(Gln) amidotransferase subunit A: gatA (HUG12_14595); aspartyl-tRNA(Asn)/glutamyl-tRNA(Gln) amidotransferase subunit B: gatB (HUG12_01455); aspartyl-tRNA(Asn)/glutamyl-tRNA(Gln) amidotransferase subunit C: gatC (HUG12_14590); glutamyl-tRNA(Gln) amidotransferase subunit E: gatE (HUG12_12870); glutamyl-tRNA(Gln) amidotransferase subunit D: gatD (HUG12_16725).
3'-CMP <=> Cytidine. 3'-CMP + H2O <=> Cytidine + Orthophosphate (R02370, EC 3.1.3.6). Catalysed by 5'/3'-nucleotidase: surE, HUG12_10195.
2-Hydroxyglutarate <=> 2-Hydroxyglutaryl-CoA. Acetyl-CoA + 2-Hydroxyglutarate <=> Acetate + 2-Hydroxyglutaryl-CoA (R04000, EC 2.8.3.12). Catalysed by glutaconate CoA-transferase, subunit A: HUG12_20080; glutaconate CoA-transferase, subunit B: HUG12_20075.
2-Methylbut-2-enoyl-CoA <=> (S)-2-Methylbutanoyl-CoA. (S)-2-Methylbutanoyl-CoA + Acceptor <=> 2-Methylbut-2-enoyl-CoA + Reduced acceptor (R03172, EC 1.3.8.1, 1.3.8.7). Catalysed by butyryl-CoA dehydrogenase: HUG12_20045; acyl-CoA dehydrogenase: HUG12_10715, HUG12_17975, HUG12_20370.
4-Hydroxyphenylethanol <=> 4-Hydroxyphenylacetaldehyde. 4-Hydroxyphenylethanol + NAD+ <=> 4-Hydroxyphenylacetaldehyde + NADH + H+ (R04304, EC 1.1.1.90). Catalysed by aryl-alcohol dehydrogenase: HUG12_20060.
5-Hydroxyindoleacetaldehyde <=> 5-Hydroxyindoleacetate. 5-Hydroxyindoleacetaldehyde + NAD+ + H2O <=> 5-Hydroxyindoleacetate + H+ + NADH (R04903, EC 1.2.1.3). Catalysed by aldehyde dehydrogenase (NAD+): HUG12_00550, HUG12_08075, HUG12_18215, HUG12_20435.
L-Selenomethionine <=> Selenomethionyl-tRNA(Met). ATP + L-Selenomethionine + tRNA(Met) <=> AMP + Diphosphate + Selenomethionyl-tRNA(Met) (R04773, EC 6.1.1.10). Catalysed by methionyl-tRNA synthetase: metG (HUG12_15100).
Guanosine 3'-phosphate <=> Guanosine. Guanosine 3'-phosphate + H2O <=> Guanosine + Orthophosphate (R02148, EC 3.1.3.6). Catalysed by 5'/3'-nucleotidase: surE, HUG12_10195.
trans-3-Chloroacrylic acid <=> trans-3-Chloroallyl aldehyde. trans-3-Chloroallyl aldehyde + H2O <=> trans-3-Chloroacrylic acid + 2 H+ (R05237, EC 1.2.1.3). Catalysed by aldehyde dehydrogenase (NAD+): HUG12_00550, HUG12_08075, HUG12_18215, HUG12_20435.
trans-3-Chloroallyl aldehyde <=> trans-3-Chloro-2-propene-1-ol. trans-3-Chloro-2-propene-1-ol + NAD+ <=> trans-3-Chloroallyl aldehyde + NADH + H+ (R05233, EC 1.1.1.1). Catalysed by alcohol dehydrogenase: HUG12_15200, HUG12_15335.
cis-3-Chloroacrylic acid <=> cis-3-Chloroallyl aldehyde. cis-3-Chloroallyl aldehyde + H2O <=> cis-3-Chloroacrylic acid + 2 H+ (R05238, EC 1.2.1.3). Catalysed by aldehyde dehydrogenase (NAD+): HUG12_00550, HUG12_08075, HUG12_18215, HUG12_20435.
cis-3-Chloroallyl aldehyde <=> cis-3-Chloro-2-propene-1-ol. cis-3-Chloro-2-propene-1-ol + NAD+ <=> cis-3-Chloroallyl aldehyde + NADH + H+ (R05234, EC 1.1.1.1). Catalysed by alcohol dehydrogenase: HUG12_15200, HUG12_15335.
Chloroacetic acid <=> Chloroacetaldehyde. Chloroacetaldehyde + NAD+ + H2O <=> Chloroacetic acid + NADH + H+ (R05286, EC 1.2.1.3). Catalysed by aldehyde dehydrogenase (NAD+): HUG12_00550, HUG12_08075, HUG12_18215, HUG12_20435.
Chloroacetic acid <=> Glycolate. Chloroacetic acid + H2O <=> Glycolate + Hydrochloric acid (R05287, EC 3.8.1.2). Catalysed by 2-haloacid dehalogenase: HUG12_18895.
(R,R)-Tartaric acid <=> 2-Hydroxy-3-oxosuccinate. (R,R)-Tartaric acid + NAD+ <=> 2-Hydroxy-3-oxosuccinate + NADH + H+ (R06180, EC 1.1.1.93). Catalysed by tartrate dehydrogenase/decarboxylase / D-malate dehydrogenase: HUG12_19820.
2-Furoate <=> 2-Furoyl-CoA. ATP + 2-Furoate + CoA <=> AMP + Diphosphate + 2-Furoyl-CoA (R02986, EC 6.2.1.31). Catalysed by 2-furoate---CoA ligase: HUG12_20130.
Propan-2-ol <=> Acetone. Propan-2-ol + NAD+ <=> Acetone + NADH + H+ (R10703, EC 1.1.1.-). Catalysed by NAD+-dependent secondary alcohol dehydrogenase Adh1: HUG12_18615.
(S)-2-Aminobutanoate <=> 2-Oxobutanoate. (S)-2-Aminobutanoate + 2-Oxoglutarate <=> 2-Oxobutanoate + L-Glutamate (R10991, EC 2.6.1.42). Catalysed by branched-chain amino acid aminotransferase: HUG12_02725, HUG12_17995.

## Other genes on the map
ahaH (HUG12_18095): V/A-type H+/Na+-transporting ATPase subunit G/H [K02107]
HUG12_18080: V-type ATP synthase subunit E [K02121]
HUG12_01760: cbb3-type cytochrome c oxidase subunit I [K02274; EC 7.1.1.9]
coxB (HUG12_04050): cytochrome c oxidase subunit II [K02275; EC 7.1.1.9]
coxB (HUG12_07550): cytochrome c oxidase subunit II [K02275; EC 7.1.1.9]
HUG12_04040: cytochrome C oxidase subunit IV family protein [K02277; EC 7.1.1.9]

## Modules complete in this genome
Valine/isoleucine biosynthesis, pyruvate => valine / 2-oxobutanoate => isoleucine (M00019)
Tryptophan biosynthesis, chorismate => tryptophan (M00023)
De novo purine biosynthesis, PRPP + glutamine => IMP (M00048)
Adenine ribonucleotide biosynthesis, IMP => ADP,ATP (M00049)
Histidine degradation, histidine => N-formiminoglutamate => glutamate (M00045)
Succinate dehydrogenase, prokaryotes (M00149)
Citrate cycle, first carbon oxidation, oxaloacetate => 2-oxoglutarate (M00010)
Citrate cycle, second carbon oxidation, 2-oxoglutarate => oxaloacetate (M00011)
Glyoxylate cycle (M00012)
Glycolysis, core module involving three-carbon compounds (M00002)
Gluconeogenesis, oxaloacetate => fructose-6P (M00003)
PRPP biosynthesis, ribose-5P => PRPP (M00005)
Glycolysis (Embden-Meyerhof pathway), glucose => pyruvate (M00001)
F420 biosynthesis, archaea (M00378)
Propanoyl-CoA metabolism, propanoyl-CoA => succinyl-CoA (M00741)
Ornithine biosynthesis, mediated by LysW, glutamate => ornithine (M00763)
Isoleucine biosynthesis, pyruvate => 2-oxobutanoate (M00535)
Cytochrome c oxidase, prokaryotes (M00155)
Glycine cleavage system (M00621)
Isoleucine biosynthesis, threonine => 2-oxobutanoate => isoleucine (M00570)
V/A-type ATPase, prokaryotes (M00159)
Leucine biosynthesis, 2-oxoisovalerate => 2-oxoisocaproate (M00432)
CAM (Crassulacean acid metabolism), dark (M00168)
Pyruvate oxidation, pyruvate => acetyl-CoA (M00307)
C5 isoprenoid biosynthesis, mevalonate pathway, archaea (M00849)
Molybdenum cofactor biosynthesis, GTP => molybdenum cofactor (M00880)
Pyrimidine deoxyribonucleotide biosynthesis, UDP => dTTP (M00938)
Coenzyme A biosynthesis, archaea, 2-oxoisovalerate => 4-phosphopantoate => CoA (M00914)
Pentose bisphosphate pathway (nucleoside degradation), archaea, nucleoside/NMP => 3-PGA/glycerone phosphate (M00968)
UDP-GlcNAc biosynthesis, prokaryotes, Fru-6P => UDP-GlcNAc (M00909)
Pyridoxal phosphate biosynthesis, R5P + glyceraldehyde-3P + glutamine => pyridoxal-P (M00916)
Thiamine biosynthesis, archaea, AIR (+ NAD+) => TMP/TPP (M00896)
UDP-ManNAcA biosynthesis, UDP-GlcNAc => UDP-ManNAcA (M01014)
Methylcitrate cycle (M00982)

## Related pathways
Glycolysis / Gluconeogenesis; Citrate cycle (TCA cycle); Pentose phosphate pathway; Pentose and glucuronate interconversions; Fructose and mannose metabolism; Galactose metabolism; Ascorbate and aldarate metabolism; Fatty acid biosynthesis; Fatty acid degradation; Steroid biosynthesis; Ubiquinone and other terpenoid-quinone biosynthesis; Oxidative phosphorylation; Arginine biosynthesis; Purine metabolism; Pyrimidine metabolism; Alanine, aspartate and glutamate metabolism; Glycine, serine and threonine metabolism; Monobactam biosynthesis; Cysteine and methionine metabolism; Valine, leucine and isoleucine degradation; Valine, leucine and isoleucine biosynthesis; Lysine biosynthesis; Lysine degradation; Arginine and proline metabolism; Histidine metabolism; Tyrosine metabolism; Phenylalanine metabolism; Chlorocyclohexane and chlorobenzene degradation; Benzoate degradation; Tryptophan metabolism; Phenylalanine, tyrosine and tryptophan biosynthesis; Novobiocin biosynthesis; Phenazine biosynthesis; beta-Alanine metabolism; Taurine and hypotaurine metabolism; Selenocompound metabolism; Cyanoamino acid metabolism; D-Amino acid metabolism; Glutathione metabolism; Starch and sucrose metabolism; Amino sugar and nucleotide sugar metabolism; Streptomycin biosynthesis; Exopolysaccharide biosynthesis; Teichoic acid biosynthesis; Glycerolipid metabolism; Inositol phosphate metabolism; Glycerophospholipid metabolism; alpha-Linolenic acid metabolism; Pyruvate metabolism; Xylene degradation; Chloroalkane and chloroalkene degradation; Naphthalene degradation; Aminobenzoate degradation; Glyoxylate and dicarboxylate metabolism; Propanoate metabolism; Styrene degradation; Butanoate metabolism; C5-Branched dibasic acid metabolism; One carbon pool by folate; Methane metabolism; Carbon fixation by Calvin cycle; Other carbon fixation pathways; Thiamine metabolism; Riboflavin metabolism; Vitamin B6 metabolism; Nicotinate and nicotinamide metabolism; Pantothenate and CoA biosynthesis; Biotin metabolism; Lipoic acid metabolism; Folate biosynthesis; Porphyrin metabolism; Terpenoid backbone biosynthesis; Carotenoid biosynthesis; Pinene, camphor and geraniol degradation; Sesquiterpenoid and triterpenoid biosynthesis; Nitrogen metabolism; Sulfur metabolism; Biosynthesis of various plant secondary metabolites
